Model Exported from COBRA Toolbox (duartetorreserick/Genome-scale_metabolic_reconstruction): Reactions with no subsystem (part 3 of 3)
Organism: an organism or community that the file does not name
318 reactions and 411 genes.

- CTP + 1-[18-hydroxyoeoyl]-2-[18-hydroxy-linoleoyl]-sn-glycerol => H+ + CDP + 1-[18-hydroxyoeoyl]-2-[18-hydroxy-lioleoyl]-sn-glycerol 3-phosphate in the cytosol. RXN-12959-CTP/CPD-17375//CDP/CPD-17373/PROTON.36., no gene assigned.
- NADP+ + 4alpha-carboxy-5alpha-cholesta-8-en-3beta-ol => NADPH + CO2 + 5alpha-cholesta-8-en-3-one in the cytosol. RXN-13926-CPD-8619/NADP//CPD-8620/CARBON-DIOXIDE/NADPH.45., encoded by G_PHVUL.009G084200 or G_PHVUL.011G053200 or G_PHVUL.001G000700.
- NADPH => 1,2-dihydro-beta-NADP in the cytosol. RXN-16765, no gene assigned.
- H+ + oxygen + 1,2-dihydro-beta-NADP => NADP+ + hydrogen peroxide in the cytosol. RXN-15116 (EC 1.6.3.5), encoded by G_PHVUL.005G055100 or G_PHVUL.006G102800.
- H2O + beta-D-fructose 2,6-bisphosphate => phosphate + beta-D-fructofuranose 6-phosphate in the cytosol. 3.1.3.46-RXN, encoded by G_PHVUL.008G259400 or G_PHVUL.006G069900.
- a [protein]-L-arginine + 2 S-adenosyl-L-methionine => 2 S-adenosyl-L-homocysteine + 2 H+ + a [protein]-Nomega,N'omega-dimethyl-L-arginine in the cytosol. RXN-17120 (EC 2.1.1.320), encoded by G_PHVUL.006G006200 or G_PHVUL.011G027550 or G_PHVUL.009G099900.
- citrate <=> D-threo-isocitrate in the cytosol. aconitate hydratase, putative / citrate hydro-lyase/aconitase, putative (EC 4.2.1.3), encoded by G_PHVUL.002G105000 or G_PHVUL.011G103700 or G_PHVUL.005G115100.
- H2O + CDP-choline => 2 H+ + phosphocholine + CMP in the cytosol. ADPRibase-Mn (EC 3.6.1.53), encoded by G_PHVUL.003G223562 or G_PHVUL.003G086900 or G_PHVUL.003G206000 or G_PHVUL.009G172700 or G_PHVUL.009G172800 or G_PHVUL.009G172900 or G_PHVUL.008G288700 or G_PHVUL.004G085676 or G_PHVUL.006G139300 or G_PHVUL.006G057600 or G_PHVUL.002G055900.
- NADP+ + 4alpha-carboxy-5alpha-cholesta-8,24-dien-3beta-ol <=> NADPH + CO2 + zymosterone in the cytosol. RXN66-318-CPD-4702/NADP//CPD-4581/CARBON-DIOXIDE/NADPH.45., encoded by G_PHVUL.001G000700 or G_PHVUL.011G053200 or G_PHVUL.009G084200.
- NAD+ + 4alpha-carboxy-5alpha-cholesta-8,24-dien-3beta-ol <=> NADH + CO2 + zymosterone in the cytosol. RXN66-318-CPD-4702/NAD//CPD-4581/CARBON-DIOXIDE/NADH.43., encoded by G_PHVUL.001G000700 or G_PHVUL.011G053200 or G_PHVUL.009G084200.
- H+ + NADPH + L-aspartate 4-semialdehyde => NADP+ + L-homoserine in the cytosol. HOMOSERDEHYDROG-RXN-HOMO-SER/NADP//L-ASPARTATE-SEMIALDEHYDE/NADPH/PROTON.53., encoded by G_PHVUL.011G012000 or G_PHVUL.L003537 or G_PHVUL.001G265600.
- H2O + coniferin => coniferyl alcohol + beta-D-glucopyranose in the cytosol. CONIFERIN-BETA-GLUCOSIDASE-RXN-CPD-1777/WATER//CONIFERYL-ALCOHOL/GLC.38., no gene assigned.
- dATP + phytyl monophosphate => phytyl diphosphate + dADP in the cytosol. RXN-7763-CPD-7025/DATP//PHYTYL-PYROPHOSPHATE/DADP.41., no gene assigned.
- D-sedoheptulose 7-phosphate + D-glyceraldehyde 3-phosphate <=> aldehydo-D-ribose 5-phosphate + D-xylulose 5-phosphate in the cytosol. 1TRANSKETO-RXN-D-SEDOHEPTULOSE-7-P/GAP//CPD-15895/XYLULOSE-5-PHOSPHATE.56., encoded by G_PHVUL.003G037400 or G_PHVUL.007G006600.
- aldehydo-D-ribose 5-phosphate <=> D-ribulose 5-phosphate in the cytosol. RIB5PISOM-RXN-CPD-15895//RIBULOSE-5P.23., encoded by G_PHVUL.007G036500 or G_PHVUL.006G099800 or G_PHVUL.006G122300 or G_PHVUL.006G100600 or G_PHVUL.002G234600.
- ATP + aldehydo-D-ribose 5-phosphate => H+ + AMP + 5-phospho-alpha-D-ribose 1-diphosphate in the cytosol. PRPPSYN-RXN-CPD-15895/ATP//PRPP/AMP/PROTON.31., encoded by G_PHVUL.010G040300 or G_PHVUL.003G228800 or G_PHVUL.006G033400 or G_PHVUL.002G150900.
- NAD+ + a secondary alcohol <=> H+ + NADH + a ketone in the cytosol. ADH (EC 1.1.1.1), encoded by G_PHVUL.009G149500 or G_PHVUL.009G134700 or G_PHVUL.011G018000 or G_PHVUL.L002337 or G_PHVUL.008G104700 or G_PHVUL.008G207700 or G_PHVUL.008G207800 or G_PHVUL.008G207900 or G_PHVUL.004G136700 or G_PHVUL.007G154200 or G_PHVUL.001G064000 or G_PHVUL.001G067300 or G_PHVUL.001G167100 or G_PHVUL.006G222201.
- NADP+ + a secondary alcohol <=> H+ + NADPH + a ketone in the cytosol. ALR3 (EC 1.1.1.184), encoded by G_PHVUL.008G052300 or G_PHVUL.006G123300.
- H2O + 2-methylacetoacetyl-CoA => H+ + CoA + 3-methyl-2-oxobutanoate in the cytosol. ACYL-COA-HYDROLASE-RXN-2-METHYL-ACETO-ACETYL-COA/WATER//2-KETO-ISOVALERATE/CO-A/PROTON.64., encoded by G_PHVUL.010G098200 or G_PHVUL.010G093700 or G_PHVUL.010G148100 or G_PHVUL.003G058900 or G_PHVUL.009G160000 or G_PHVUL.008G263600 or G_PHVUL.008G073300 or G_PHVUL.008G065700 or G_PHVUL.008G050200.
- alpha-D-mannopyranose 6-phosphate <=> beta-D-mannopyranose 6-phosphate in the cytosol. RXN-14815 (EC 5.1.3.-), encoded by G_PHVUL.010G163100 or G_PHVUL.003G143300 or G_PHVUL.009G238300 or G_PHVUL.004G005300 or G_PHVUL.006G109800 or G_PHVUL.002G295500 or G_PHVUL.002G031900 or G_PHVUL.002G162300.
- beta-D-mannopyranose 6-phosphate => alpha-D-mannose 1-phosphate in the cytosol. PHOSMANMUT-RXN-MANNOSE-1P//CPD-15711.22., encoded by G_PHVUL.008G068100 or G_PHVUL.007G094900 or G_PHVUL.002G096000.
- stearoyl-CoA + oxygen => hydrogen peroxide + (2E)-octadec-2-enoyl-CoA in the cytosol. RXN-11026-STEAROYL-COA/OXYGEN-MOLECULE//CPD-10262/HYDROGEN-PEROXIDE.58., encoded by G_PHVUL.010G076000 or G_PHVUL.003G222800 or G_PHVUL.009G116400 or G_PHVUL.011G116000 or G_PHVUL.004G026801 or G_PHVUL.006G061950 or G_PHVUL.002G056700 or G_PHVUL.002G254300 or G_PHVUL.002G254200.
- H2O + (2E)-octadec-2-enoyl-CoA => POLYMER-INST-L-3-HYDROXYACYL-COA-C14-H28 in the cytosol. ENOYL-COA-HYDRAT-RXN-POLYMER-INST-L-3-HYDROXYACYL-COA-C14-H28//CPD-10262/WATER.58., encoded by G_PHVUL.003G096400 or G_PHVUL.003G096500 or G_PHVUL.004G164800.
- NAD+ + POLYMER-INST-L-3-HYDROXYACYL-COA-C14-H28 => H+ + NADH + POLYMER-INST-3-KETOACYL-COA-C14-H28 in the cytosol. OHACYL-COA-DEHYDROG-RXN-POLYMER-INST-L-3-HYDROXYACYL-COA-C14-H28/NAD//POLYMER-INST-3-KETOACYL-COA-C14-H28/NADH/PROTON.94., encoded by G_PHVUL.003G096400 or G_PHVUL.003G096500 or G_PHVUL.004G164800.
- CoA + POLYMER-INST-3-KETOACYL-COA-C14-H28 => acetyl-CoA + palmitoyl-CoA in the cytosol. KETOACYLCOATHIOL-RXN-PALMITYL-COA/ACETYL-COA//POLYMER-INST-3-KETOACYL-COA-C14-H28/CO-A.66., encoded by G_PHVUL.007G236600 or G_PHVUL.003G011600.
- palmitoyl-CoA + oxygen => hydrogen peroxide + (2E)-hexadecenoyl-CoA in the cytosol. RXN-11026-PALMITYL-COA/OXYGEN-MOLECULE//CPD0-2117/HYDROGEN-PEROXIDE.58., encoded by G_PHVUL.010G076000 or G_PHVUL.003G222800 or G_PHVUL.009G116400 or G_PHVUL.011G116000 or G_PHVUL.004G026801 or G_PHVUL.006G061950 or G_PHVUL.002G056700 or G_PHVUL.002G254300 or G_PHVUL.002G254200.
- H2O + (2E)-hexadecenoyl-CoA => POLYMER-INST-L-3-HYDROXYACYL-COA-C12-H24 in the cytosol. ENOYL-COA-HYDRAT-RXN-POLYMER-INST-L-3-HYDROXYACYL-COA-C12-H24//CPD0-2117/WATER.58., encoded by G_PHVUL.003G096400 or G_PHVUL.003G096500 or G_PHVUL.004G164800.
- NAD+ + POLYMER-INST-L-3-HYDROXYACYL-COA-C12-H24 => H+ + NADH + POLYMER-INST-3-KETOACYL-COA-C12-H24 in the cytosol. OHACYL-COA-DEHYDROG-RXN-POLYMER-INST-L-3-HYDROXYACYL-COA-C12-H24/NAD//POLYMER-INST-3-KETOACYL-COA-C12-H24/NADH/PROTON.94., encoded by G_PHVUL.003G096400 or G_PHVUL.003G096500 or G_PHVUL.004G164800.
- CoA + POLYMER-INST-3-KETOACYL-COA-C12-H24 => acetyl-CoA + POLYMER-INST-Saturated-Fatty-Acyl-CoA-C10-H20 in the cytosol. KETOACYLCOATHIOL-RXN-POLYMER-INST-Saturated-Fatty-Acyl-CoA-C10-H20/ACETYL-COA//POLYMER-INST-3-KETOACYL-COA-C12-H24/CO-A.99., encoded by G_PHVUL.007G236600 or G_PHVUL.003G011600.
- oxygen + POLYMER-INST-Saturated-Fatty-Acyl-CoA-C10-H20 => hydrogen peroxide + POLYMER-INST-TRANS-D2-ENOYL-COA-C10-H20 in the cytosol. RXN-11026-POLYMER-INST-Saturated-Fatty-Acyl-CoA-C10-H20/OXYGEN-MOLECULE//POLYMER-INST-TRANS-D2-ENOYL-COA-C10-H20/HYDROGEN-PEROXIDE.121., encoded by G_PHVUL.010G076000 or G_PHVUL.003G222800 or G_PHVUL.009G116400 or G_PHVUL.011G116000 or G_PHVUL.004G026801 or G_PHVUL.006G061950 or G_PHVUL.002G056700 or G_PHVUL.002G254300 or G_PHVUL.002G254200.
- H2O + POLYMER-INST-TRANS-D2-ENOYL-COA-C10-H20 => POLYMER-INST-L-3-HYDROXYACYL-COA-C10-H20 in the cytosol. ENOYL-COA-HYDRAT-RXN-POLYMER-INST-L-3-HYDROXYACYL-COA-C10-H20//POLYMER-INST-TRANS-D2-ENOYL-COA-C10-H20/WATER.88., encoded by G_PHVUL.003G096400 or G_PHVUL.003G096500 or G_PHVUL.004G164800.
- NAD+ + POLYMER-INST-L-3-HYDROXYACYL-COA-C10-H20 => H+ + NADH + POLYMER-INST-3-KETOACYL-COA-C10-H20 in the cytosol. OHACYL-COA-DEHYDROG-RXN-POLYMER-INST-L-3-HYDROXYACYL-COA-C10-H20/NAD//POLYMER-INST-3-KETOACYL-COA-C10-H20/NADH/PROTON.94., encoded by G_PHVUL.003G096400 or G_PHVUL.003G096500 or G_PHVUL.004G164800.
- CoA + POLYMER-INST-3-KETOACYL-COA-C10-H20 => acetyl-CoA + lauroyl-CoA in the cytosol. KETOACYLCOATHIOL-RXN-LAUROYLCOA-CPD/ACETYL-COA//POLYMER-INST-3-KETOACYL-COA-C10-H20/CO-A.68., encoded by G_PHVUL.007G236600 or G_PHVUL.003G011600.
- oxygen + lauroyl-CoA => hydrogen peroxide + POLYMER-INST-TRANS-D2-ENOYL-COA-C8-H16 in the cytosol. RXN-11026-LAUROYLCOA-CPD/OXYGEN-MOLECULE//POLYMER-INST-TRANS-D2-ENOYL-COA-C8-H16/HYDROGEN-PEROXIDE.89., encoded by G_PHVUL.010G076000 or G_PHVUL.003G222800 or G_PHVUL.009G116400 or G_PHVUL.011G116000 or G_PHVUL.004G026801 or G_PHVUL.006G061950 or G_PHVUL.002G056700 or G_PHVUL.002G254300 or G_PHVUL.002G254200.
- H2O + POLYMER-INST-TRANS-D2-ENOYL-COA-C8-H16 => POLYMER-INST-L-3-HYDROXYACYL-COA-C8-H16 in the cytosol. ENOYL-COA-HYDRAT-RXN-POLYMER-INST-L-3-HYDROXYACYL-COA-C8-H16//POLYMER-INST-TRANS-D2-ENOYL-COA-C8-H16/WATER.86., encoded by G_PHVUL.003G096400 or G_PHVUL.003G096500 or G_PHVUL.004G164800.
- NAD+ + POLYMER-INST-L-3-HYDROXYACYL-COA-C8-H16 => H+ + NADH + POLYMER-INST-3-KETOACYL-COA-C8-H16 in the cytosol. OHACYL-COA-DEHYDROG-RXN-POLYMER-INST-L-3-HYDROXYACYL-COA-C8-H16/NAD//POLYMER-INST-3-KETOACYL-COA-C8-H16/NADH/PROTON.92., encoded by G_PHVUL.003G096400 or G_PHVUL.003G096500 or G_PHVUL.004G164800.
- CoA + POLYMER-INST-3-KETOACYL-COA-C8-H16 => acetyl-CoA + decanoyl-CoA in the cytosol. KETOACYLCOATHIOL-RXN-CPD-10267/ACETYL-COA//POLYMER-INST-3-KETOACYL-COA-C8-H16/CO-A.62., encoded by G_PHVUL.007G236600 or G_PHVUL.003G011600.
- H2O + decanoyl-CoA => H+ + CoA + decanoate in the cytosol. fatty-acid-CoA thioesterase (decanoate) (EC 3.1.2.2), encoded by G_PHVUL.008G050200 or G_PHVUL.008G065700 or G_PHVUL.008G073300 or G_PHVUL.008G263600 or G_PHVUL.009G160000 or G_PHVUL.003G058900 or G_PHVUL.010G148100 or G_PHVUL.010G093700 or G_PHVUL.010G098200.
- ATP + CoA + decanoate => AMP + diphosphate + decanoyl-CoA in the cytosol. ACYLCOASYN-RXN-CPD-3617/CO-A/ATP//CPD-10267/PPI/AMP.37., no gene assigned.
- oxygen + decanoyl-CoA => hydrogen peroxide + POLYMER-INST-TRANS-D2-ENOYL-COA-C6-H12 in the cytosol. RXN-11026-CPD-10267/OXYGEN-MOLECULE//POLYMER-INST-TRANS-D2-ENOYL-COA-C6-H12/HYDROGEN-PEROXIDE.84., encoded by G_PHVUL.010G076000 or G_PHVUL.003G222800 or G_PHVUL.009G116400 or G_PHVUL.011G116000 or G_PHVUL.004G026801 or G_PHVUL.006G061950 or G_PHVUL.002G056700 or G_PHVUL.002G254300 or G_PHVUL.002G254200.
- H2O + POLYMER-INST-TRANS-D2-ENOYL-COA-C6-H12 => POLYMER-INST-L-3-HYDROXYACYL-COA-C6-H12 in the cytosol. ENOYL-COA-HYDRAT-RXN-POLYMER-INST-L-3-HYDROXYACYL-COA-C6-H12//POLYMER-INST-TRANS-D2-ENOYL-COA-C6-H12/WATER.86., encoded by G_PHVUL.003G096400 or G_PHVUL.003G096500 or G_PHVUL.004G164800.
- NAD+ + POLYMER-INST-L-3-HYDROXYACYL-COA-C6-H12 => H+ + NADH + POLYMER-INST-3-KETOACYL-COA-C6-H12 in the cytosol. OHACYL-COA-DEHYDROG-RXN-POLYMER-INST-L-3-HYDROXYACYL-COA-C6-H12/NAD//POLYMER-INST-3-KETOACYL-COA-C6-H12/NADH/PROTON.92., encoded by G_PHVUL.003G096400 or G_PHVUL.003G096500 or G_PHVUL.004G164800.
- CoA + POLYMER-INST-3-KETOACYL-COA-C6-H12 => acetyl-CoA + octanoyl-CoA in the cytosol. KETOACYLCOATHIOL-RXN-CPD-196/ACETYL-COA//POLYMER-INST-3-KETOACYL-COA-C6-H12/CO-A.60., encoded by G_PHVUL.007G236600 or G_PHVUL.003G011600.
- H2O + octanoyl-CoA => H+ + CoA + octanoate in the cytosol. ACYL-COA-HYDROLASE-RXN-CPD-196/WATER//CPD-195/CO-A/PROTON.35., encoded by G_PHVUL.010G098200 or G_PHVUL.010G093700 or G_PHVUL.010G148100 or G_PHVUL.003G058900 or G_PHVUL.009G160000 or G_PHVUL.008G263600 or G_PHVUL.008G073300 or G_PHVUL.008G065700 or G_PHVUL.008G050200.
- ATP + octanoate + a soluble [acyl-carrier protein] => AMP + diphosphate + an octanoyl-[acp] in the cytosol. acyl-[acyl-carrier-protein] synthetase  (n-C8:0) (EC 6.2.1.47), encoded by G_PHVUL.003G051300 or G_PHVUL.001G265700 or G_PHVUL.011G056700 or G_PHVUL.009G058300.
- octanoyl-CoA + oxygen => hydrogen peroxide + POLYMER-INST-TRANS-D2-ENOYL-COA-C4-H8 in the cytosol. RXN-11026-CPD-196/OXYGEN-MOLECULE//POLYMER-INST-TRANS-D2-ENOYL-COA-C4-H8/HYDROGEN-PEROXIDE.81., encoded by G_PHVUL.010G076000 or G_PHVUL.003G222800 or G_PHVUL.009G116400 or G_PHVUL.011G116000 or G_PHVUL.004G026801 or G_PHVUL.006G061950 or G_PHVUL.002G056700 or G_PHVUL.002G254300 or G_PHVUL.002G254200.
- H2O + POLYMER-INST-TRANS-D2-ENOYL-COA-C4-H8 => POLYMER-INST-L-3-HYDROXYACYL-COA-C4-H8 in the cytosol. ENOYL-COA-HYDRAT-RXN-POLYMER-INST-L-3-HYDROXYACYL-COA-C4-H8//POLYMER-INST-TRANS-D2-ENOYL-COA-C4-H8/WATER.84., encoded by G_PHVUL.003G096400 or G_PHVUL.003G096500 or G_PHVUL.004G164800.
- NAD+ + POLYMER-INST-L-3-HYDROXYACYL-COA-C4-H8 => H+ + NADH + POLYMER-INST-3-KETOACYL-COA-C4-H8 in the cytosol. OHACYL-COA-DEHYDROG-RXN-POLYMER-INST-L-3-HYDROXYACYL-COA-C4-H8/NAD//POLYMER-INST-3-KETOACYL-COA-C4-H8/NADH/PROTON.90., encoded by G_PHVUL.003G096400 or G_PHVUL.003G096500 or G_PHVUL.004G164800.
- CoA + POLYMER-INST-3-KETOACYL-COA-C4-H8 => acetyl-CoA + hexanoyl-CoA in the cytosol. KETOACYLCOATHIOL-RXN-HEXANOYL-COA/ACETYL-COA//POLYMER-INST-3-KETOACYL-COA-C4-H8/CO-A.64., encoded by G_PHVUL.007G236600 or G_PHVUL.003G011600.
- H2O + hexanoyl-CoA => H+ + CoA + hexanoate in the cytosol. ACYL-COA-HYDROLASE-RXN-HEXANOYL-COA/WATER//HEXANOATE/CO-A/PROTON.42., encoded by G_PHVUL.010G098200 or G_PHVUL.010G093700 or G_PHVUL.010G148100 or G_PHVUL.003G058900 or G_PHVUL.009G160000 or G_PHVUL.008G263600 or G_PHVUL.008G073300 or G_PHVUL.008G065700 or G_PHVUL.008G050200.
- ATP + CoA + hexanoate => AMP + diphosphate + hexanoyl-CoA in the cytosol. RXN-19957-HEXANOATE/ATP/CO-A//HEXANOYL-COA/AMP/PPI.41., encoded by G_PHVUL.003G251300 or G_PHVUL.003G111400 or G_PHVUL.006G122900 or G_PHVUL.006G213700.
- oxygen + hexanoyl-CoA => hydrogen peroxide + trans-hex-2-enoyl-CoA in the cytosol. RXN-11026-HEXANOYL-COA/OXYGEN-MOLECULE//CPD0-2121/HYDROGEN-PEROXIDE.58., encoded by G_PHVUL.010G076000 or G_PHVUL.003G222800 or G_PHVUL.009G116400 or G_PHVUL.011G116000 or G_PHVUL.004G026801 or G_PHVUL.006G061950 or G_PHVUL.002G056700 or G_PHVUL.002G254300 or G_PHVUL.002G254200.
- H+ + NADPH + trans-hex-2-enoyl-CoA => NADP+ + hexanoyl-CoA in the cytosol. TRANSENOYLCOARED-RXN-HEXANOYL-COA/NADP//CPD0-2121/NADPH/PROTON.42., encoded by G_PHVUL.008G208700.
- H2O + hexanoyl-CoA => H+ + CoA + hexanoate in the cytosol. THIOESTER-RXN-HEXANOYL-COA/WATER//HEXANOATE/CO-A/PROTON.42., encoded by G_PHVUL.008G050200 or G_PHVUL.008G065700 or G_PHVUL.008G073300 or G_PHVUL.008G263600 or G_PHVUL.009G160000 or G_PHVUL.003G058900 or G_PHVUL.010G148100 or G_PHVUL.010G093700 or G_PHVUL.010G098200.
- ATP + CoA + hexanoate => AMP + diphosphate + hexanoyl-CoA in the cytosol. ACYLCOASYN-RXN-HEXANOATE/CO-A/ATP//HEXANOYL-COA/PPI/AMP.41., no gene assigned.
- H2O + octanoyl-CoA => H+ + CoA + octanoate in the cytosol. THIOESTER-RXN-CPD-196/WATER//CPD-195/CO-A/PROTON.35., encoded by G_PHVUL.008G050200 or G_PHVUL.008G065700 or G_PHVUL.008G073300 or G_PHVUL.008G263600 or G_PHVUL.009G160000 or G_PHVUL.003G058900 or G_PHVUL.010G148100 or G_PHVUL.010G093700 or G_PHVUL.010G098200.
- ATP + CoA + decanoate => AMP + diphosphate + decanoyl-CoA in the cytosol. RXN-19957-CPD-3617/ATP/CO-A//CPD-10267/AMP/PPI.37., encoded by G_PHVUL.003G251300 or G_PHVUL.003G111400 or G_PHVUL.006G122900 or G_PHVUL.006G213700.
- ATP + decanoate + a soluble [acyl-carrier protein] => AMP + diphosphate + a decanoyl-[acp] in the cytosol. RXN-16469-CPD-3617/ACP/ATP//Decanoyl-ACPs/AMP/PPI.40., encoded by G_PHVUL.009G058300 or G_PHVUL.011G056700.
- NAD+ + (S)-3-hydroxyhexanoyl-CoA => H+ + NADH + POLYMER-INST-3-KETOACYL-COA-C2-H4 in the cytosol. OHACYL-COA-DEHYDROG-RXN-OH-HEXANOYL-COA/NAD//POLYMER-INST-3-KETOACYL-COA-C2-H4/NADH/PROTON.67., encoded by G_PHVUL.003G096400 or G_PHVUL.003G096500 or G_PHVUL.004G164800.
- CoA + POLYMER-INST-3-KETOACYL-COA-C2-H4 => acetyl-CoA + butanoyl-CoA in the cytosol. KETOACYLCOATHIOL-RXN-BUTYRYL-COA/ACETYL-COA//POLYMER-INST-3-KETOACYL-COA-C2-H4/CO-A.63., encoded by G_PHVUL.007G236600 or G_PHVUL.003G011600.
- oxygen + butanoyl-CoA => crotonyl-CoA + hydrogen peroxide in the cytosol. RXN-11026-BUTYRYL-COA/OXYGEN-MOLECULE//CROTONYL-COA/HYDROGEN-PEROXIDE.60., encoded by G_PHVUL.010G076000 or G_PHVUL.003G222800 or G_PHVUL.009G116400 or G_PHVUL.011G116000 or G_PHVUL.004G026801 or G_PHVUL.006G061950 or G_PHVUL.002G056700 or G_PHVUL.002G254300 or G_PHVUL.002G254200.
- H+ + NADPH + crotonyl-CoA => NADP+ + butanoyl-CoA in the cytosol. TRANSENOYLCOARED-RXN-BUTYRYL-COA/NADP//CROTONYL-COA/NADPH/PROTON.44., encoded by G_PHVUL.008G208700.
- H+ + NADH + oxygen => NAD+ + hydrogen peroxide in the cytosol. RXN-10745-NADH/PROTON/OXYGEN-MOLECULE//HYDROGEN-PEROXIDE/NAD.51., encoded by G_PHVUL.003G106301 or G_PHVUL.003G184900 or G_PHVUL.009G224100 or G_PHVUL.009G159200 or G_PHVUL.008G100700 or G_PHVUL.007G196800 or G_PHVUL.006G090200 or G_PHVUL.002G160700 or G_PHVUL.002G293700 or G_PHVUL.002G279700.
- H2O + beta-D-glucopyranosyl abscisate => H+ + alpha-D-glucopyranose + 2-cis-abscisate in the cytosol. RXN-11469-CPD-7727/WATER//CPD-693/ALPHA-GLUCOSE/PROTON.45., no gene assigned.
- NADP+ + xylitol <=> H+ + NADPH + beta-D-xylopyranose in the cytosol. RXN-8773-XYLITOL/NADP//BETA-D-XYLOSE/NADPH/PROTON.41., encoded by G_PHVUL.008G091300.
- aldehydo-D-xylose <=> beta-D-xylopyranose in the cytosol. RXN-14503-CPD-15377//BETA-D-XYLOSE.25., no gene assigned.
- aldehydo-D-xylose <=> D-xylopyranose in the cytosol. RXN-14503, no gene assigned.
- H+ + H2O + (Z)-2-methylureidoacrylate peracid => CO2 + ammonium + (Z)-2-methyl-peroxyaminoacrylate in the cytosol. (Z)-2-methylureidoacrylate peracid amidohydrolase (EC 3.5.1.110), encoded by G_PHVUL.010G147700 or G_PHVUL.010G147800.
- a (3R)-3-hydroxyhexadecanoyl-[acp] => H2O + a (2E)-hexadec-2-enoyl-[acp] in the cytosol. 4.2.1.61-RXN (EC 2.3.1.85, 2.3.1.86, 4.2.1.59), encoded by G_PHVUL.002G207600 or G_PHVUL.006G207200.
- 2 H2O + dCTP => 2 H+ + 2 phosphate + dCMP in the cytosol. RXN-14024-DCTP/WATER//DCMP/Pi/PROTON.27., encoded by G_PHVUL.002G120700 or G_PHVUL.002G084900 or G_PHVUL.006G017211 or G_PHVUL.001G096900 or G_PHVUL.001G100100 or G_PHVUL.001G099900 or G_PHVUL.004G077550 or G_PHVUL.003G279000 or G_PHVUL.003G202500.
- 2 H2O + ATP => 2 H+ + 2 phosphate + AMP in the cytosol. ATP diphosphohydrolase (EC 3.6.1.5), encoded by G_PHVUL.002G120700 or G_PHVUL.002G084900 or G_PHVUL.006G017211 or G_PHVUL.001G096900 or G_PHVUL.001G100100 or G_PHVUL.001G099900 or G_PHVUL.004G077550 or G_PHVUL.003G279000 or G_PHVUL.003G202500.
- H2O + oxygen + benzaldehyde => H+ + benzoate + hydrogen peroxide in the cytosol. aryl-aldehyde:oxygen oxidoreductase (EC 1.2.3.9), encoded by G_PHVUL.002G066900 or G_PHVUL.002G311300 or G_PHVUL.006G098100 or G_PHVUL.001G009200 or G_PHVUL.004G168600 or G_PHVUL.008G210000 or G_PHVUL.008G209900 or G_PHVUL.L001845 or G_PHVUL.009G171700 or G_PHVUL.009G014800 or G_PHVUL.009G014900.
- H+ + NADH + L-aspartate 4-semialdehyde => NAD+ + L-homoserine in the cytosol. HOMOSERDEHYDROG-RXN-HOMO-SER/NAD//L-ASPARTATE-SEMIALDEHYDE/NADH/PROTON.51., encoded by G_PHVUL.011G012000 or G_PHVUL.L003537 or G_PHVUL.001G265600.
- ATP + 1-[18-hydroxyoeoyl]-2-[18-hydroxy-linoleoyl]-sn-glycerol => H+ + ADP + 1-[18-hydroxyoeoyl]-2-[18-hydroxy-lioleoyl]-sn-glycerol 3-phosphate in the cytosol. DIACYLGLYKIN-RXN-ATP/CPD-17375//CPD-17373/ADP/PROTON.36., encoded by G_PHVUL.003G185800 or G_PHVUL.003G149800 or G_PHVUL.009G206100 or G_PHVUL.009G206200 or G_PHVUL.005G108700 or G_PHVUL.005G101800 or G_PHVUL.011G155800 or G_PHVUL.011G101750 or G_PHVUL.011G110600 or G_PHVUL.008G012000 or G_PHVUL.008G058100 or G_PHVUL.001G097601 or G_PHVUL.002G276700.
- L-galactono-1,4-lactone + 2 an oxidized CycA1 cytochrome => 3 H+ + 2 a reduced CycA1 cytochrome + L-ascorbate in the cytosol. GALACTONOLACTONE-DEHYDROGENASE-RXN-CPD-330/Oxidized-CycA1-cytochromes//ASCORBATE/Reduced-CycA1-cytochromes/PROTON.79., encoded by G_PHVUL.007G247900.
- H+ + H2O + 2-iminoacetate => ammonium + glyoxylate in the cytosol. RXN-13329, no gene assigned.
- H+ + glyoxylate => CO2 + formaldehyde in the cytosol. PYRUVATE-DECARBOXYLASE-RXN-GLYOX/PROTON//FORMALDEHYDE/CARBON-DIOXIDE.42., encoded by G_PHVUL.010G078000 or G_PHVUL.008G095400 or G_PHVUL.006G177600.
- H2O + biochanin A-7-O-glucoside => H+ + alpha-D-glucopyranose + biochanin-A in the cytosol. RXN-4705-CPD-4563/WATER//BIOCHANIN-A/ALPHA-GLUCOSE/PROTON.49., no gene assigned.
- H2O + beta-D-fructofuranose 1-phosphate => phosphate + beta-D-fructofuranose in the cytosol. rxn12188 (EC 3.1.3.-), encoded by G_PHVUL.002G257400 or G_PHVUL.002G004200 or G_PHVUL.002G004300 or G_PHVUL.001G078300 or G_PHVUL.009G221900 or G_PHVUL.009G169900 or G_PHVUL.003G126200.
- H2O + a beta-D-glucosyl-N-acylsphingosine => alpha-D-glucopyranose + a sphingosine ceramide in the cytosol. GLUCOSYLCERAMIDASE-RXN-Glucosyl-acyl-sphingosines/WATER//N-Acylsphingosine/ALPHA-GLUCOSE.66., encoded by G_PHVUL.003G075400 or G_PHVUL.007G134300.
- NAD+ + S-(hydroxymethyl)glutathione => H+ + NADH + S-formylglutathione in the cytosol. RXN-2962-S-HYDROXYMETHYLGLUTATHIONE/NAD//CPD-548/NADH/PROTON.52., encoded by G_PHVUL.007G154200 or G_PHVUL.001G167100.
- NADPH + chlorophyll b => NADP+ + 71-hydroxychlorophyll a in the cytosol. RXN-7678-CPD-7016/NADP//CHLOROPHYLL-B/NADPH.35., encoded by G_PHVUL.011G185400 or G_PHVUL.004G163900.
- H2O + a beta-D-glucosyl-N-acylsphingosine => beta-D-glucopyranose + a sphingosine ceramide in the cytosol. GLUCOSYLCERAMIDASE-RXN-Glucosyl-acyl-sphingosines/WATER//N-Acylsphingosine/GLC.56., encoded by G_PHVUL.003G075400 or G_PHVUL.007G134300.
- UDP-alpha-D-glucose + 2-hydroxy-2-methylpropanenitrile => H+ + UDP + linamarin in the cytosol. linamarin-RXN, no gene assigned.
- H2O + IAA-Val => (indol-3-yl)acetate + L-valine in the cytosol. RXN00000, no gene assigned.
- 2 H2O + 2-hydroxy-2-methylpropanenitrile => ammonium + 4-hydroxybutanoic acid in the cytosol. RXN3551, no gene assigned.
- ATP + a soluble [acyl-carrier protein] + laurate => AMP + diphosphate + a dodecanoyl-[acp] in the cytosol. RXN-16469-DODECANOATE/ACP/ATP//Dodecanoyl-ACPs/AMP/PPI.45., encoded by G_PHVUL.009G058300 or G_PHVUL.011G056700.
- H2O + palmitoleoyl-CoA => H+ + CoA + palmitoleate in the cytosol. ACYL-COA-HYDROLASE-RXN-CPD-10269/WATER//CPD-9245/CO-A/PROTON.38., encoded by G_PHVUL.010G098200 or G_PHVUL.010G093700 or G_PHVUL.010G148100 or G_PHVUL.003G058900 or G_PHVUL.009G160000 or G_PHVUL.008G263600 or G_PHVUL.008G073300 or G_PHVUL.008G065700 or G_PHVUL.008G050200.
- ATP + CoA + palmitoleate => AMP + diphosphate + palmitoleoyl-CoA in the cytosol. RXN-7904-CPD-9245/ATP/CO-A//CPD-10269/AMP/PPI.37., encoded by G_PHVUL.010G148300 or G_PHVUL.003G036600 or G_PHVUL.003G010600 or G_PHVUL.009G124800 or G_PHVUL.011G020200 or G_PHVUL.011G049400 or G_PHVUL.008G115400 or G_PHVUL.008G163100 or G_PHVUL.007G054900 or G_PHVUL.007G212500 or G_PHVUL.006G005400 or G_PHVUL.006G057300 or G_PHVUL.006G005500 or G_PHVUL.002G164000 or G_PHVUL.002G297800.
- H2O + palmitoleoyl-CoA => H+ + CoA + palmitoleate in the cytosol. THIOESTER-RXN-CPD-10269/WATER//CPD-9245/CO-A/PROTON.38., encoded by G_PHVUL.008G050200 or G_PHVUL.008G065700 or G_PHVUL.008G073300 or G_PHVUL.008G263600 or G_PHVUL.009G160000 or G_PHVUL.003G058900 or G_PHVUL.010G148100 or G_PHVUL.010G093700 or G_PHVUL.010G098200.
- H+ + NADH + (E)-2-hexenal => NAD+ + 1-hexanal in the cytosol. RXN-11696-HEXANAL/NAD//TRANS-2-HEXENAL/NADH/PROTON.41., encoded by G_PHVUL.010G039100 or G_PHVUL.010G038200 or G_PHVUL.010G039300 or G_PHVUL.010G038800 or G_PHVUL.003G060300 or G_PHVUL.005G069200 or G_PHVUL.008G004400.
- NADP+ + 1-hexanal <=> H+ + NADPH + (E)-2-hexenal in the cytosol. RXN-14535-HEXANAL/NADP//TRANS-2-HEXENAL/NADPH/PROTON.43., encoded by G_PHVUL.010G039200 or G_PHVUL.009G197800 or G_PHVUL.005G115400 or G_PHVUL.008G004400 or G_PHVUL.005G069200 or G_PHVUL.003G060300 or G_PHVUL.010G038800 or G_PHVUL.010G039300 or G_PHVUL.010G038200 or G_PHVUL.010G039100.
- H+ + NADPH + (E)-2-hexenal => NADP+ + 1-hexanal in the cytosol. RXN-11696-HEXANAL/NADP//TRANS-2-HEXENAL/NADPH/PROTON.43., encoded by G_PHVUL.010G039100 or G_PHVUL.010G038200 or G_PHVUL.010G039300 or G_PHVUL.010G038800 or G_PHVUL.003G060300 or G_PHVUL.005G069200 or G_PHVUL.008G004400.
- N-acetyl-D-glucosamine 1,6-bisphosphate + a phosphoacetylglucosamine mutase <=> a phosphorylated phosphoacetylglucosamine mutase + N-acetyl-alpha-D-glucosamine 1-phosphate in the cytosol. RXN-16426, encoded by G_PHVUL.002G003600.
- a phosphorylated phosphoacetylglucosamine mutase + N-acetyl-D-glucosamine 6-phosphate <=> N-acetyl-D-glucosamine 1,6-bisphosphate + a phosphoacetylglucosamine mutase in the cytosol. RXN-16425, encoded by G_PHVUL.002G003600.
- gamma-L-glutamyl-L-cysteine => L-cysteine + 5-oxo-L-proline in the cytosol. GAMMA-GLUTAMYLCYCLOTRANSFERASE-RXN-L-GAMMA-GLUTAMYLCYSTEINE//CYS/5-OXOPROLINE.43., encoded by G_PHVUL.009G103300 or G_PHVUL.008G163900.
- glutathione + L-cysteine => L-cysteinylglycine + gamma-L-glutamyl-L-cysteine in the cytosol. RXN-6601-GLUTATHIONE/CYS//L-GAMMA-GLUTAMYLCYSTEINE/CYS-GLY.50., no gene assigned.
- ATP + stearate + a soluble [acyl-carrier protein] => AMP + diphosphate + a stearoyl-[acp] in the cytosol. ACYLACPSYNTH-RXN-STEARIC_ACID/ACP/ATP//Stearoyl-ACPs/AMP/PPI.44., encoded by G_PHVUL.003G051300 or G_PHVUL.001G265700.
- H+ + a malonyl-[acp] + a palmitoyl-[acp] => CO2 + a soluble [acyl-carrier protein] + a 3-oxooctadecanoyl-[acp] in the cytosol. 3-OXOACYL-ACP-SYNTH-RXN-Palmitoyl-ACPs/MALONYL-ACP/PROTON//3-oxo-stearoyl-ACPs/CARBON-DIOXIDE/ACP.74., no gene assigned.
- ATP + palmitate + a soluble [acyl-carrier protein] => AMP + diphosphate + a palmitoyl-[acp] in the cytosol. ACYLACPSYNTH-RXN-PALMITATE/ACP/ATP//Palmitoyl-ACPs/AMP/PPI.42., encoded by G_PHVUL.003G051300 or G_PHVUL.001G265700.